714.700 (emmamglass/ProbioticsAndWomensHealth): Chloroalkane and chloroalkene degradation
Organism: Aggregatibacter actinomycetemcomitans
4 reactions and 4 genes.
The model file names no subsystems; reactions are grouped by the subsystem or pathway that their identifiers have in BiGG, VMH, KEGG or MetaCyc, so a group may be only a fragment of its pathway.
Gene identifiers with a prefix, such as dia:Dtpsy_1592, appear to be sequence matches in KEGG and can belong to other species.

1. cis-1,3-Dichloropropene chlorohydrolase (rxn03669_c), EC 3.8.1.5
   cis-1,3-Dichloropropene + H2O <-> cis-3-Chloro-2-propene-1-ol + H+ + Cl-  (cytosol)
   Genes: dia:Dtpsy_1592

2. 1,2-Dichloroethane halidohydrolase (rxn03596_c), EC 3.8.1.5
   Dutch liquid + H2O <-> 2-Chloroethanol + H+ + Cl-  (cytosol)
   Genes: dia:Dtpsy_1592

3. trans-1,3-Dichloropropene chlorohydrolase (rxn03668_c), EC 3.8.1.5
   trans-1,3-Dichloropropene + H2O <-> trans-3-Chloro-2-propene-1-ol + H+ + Cl-  (cytosol)
   Genes: dia:Dtpsy_1592

4. cis-3-Chloro-2-propene-1-ol:NAD+ oxidoreductase (rxn14089_c), EC 1.1.1.1
   NAD + cis-3-Chloro-2-propene-1-ol <-> cis-3-Chloroallyl aldehyde + NADH + H+  (cytosol)
   Genes: aao:ANH9381_2191 or aat:D11S_0807 or aao:ANH9381_0908